One subsystem of Path2Models BMID000000140794, a genome-scale metabolic model of Thermotoga naphthophila (strain ATCC BAA-489 / DSM 13996 / JCM 10882 / RKU-10): 3 reactions and 3 genes.
The model assigns no subsystems; reactions are grouped by the KEGG pathway of their KEGG reaction, so a group may be only a fragment of its pathway. Arrows are two-way because the pipeline did not curate directions.

1. 4-Nitrophenyl phosphate phosphohydrolase, EC 3.1.3.1, 3.1.3.2, 3.1.3.41
   H2O + 4-nitrophenyl phosphate ⇌ H(+) + 4-nitrophenolate + phosphate  (intracellular)
   Genes: Tnap_0785

2. Benzoyl phosphate phosphohydrolase, EC 3.6.1.7
   H2O + Benzoyl phosphate ⇌ 2 H(+) + benzoate + phosphate  (intracellular)
   Genes: Tnap_1244

3. Acylamide aminohydrolase, EC 3.5.1.13, 3.5.1.4, 3.5.5.1
   H2O + benzamide ⇌ NH4(+) + benzoate  (intracellular)
   Genes: Tnap_0749

Subsystem: Aminobenzoate degradation